One subsystem of Path2Models BMID000000142666, a genome-scale metabolic model of Helicobacter pylori HUP-B14: 2 reactions and 1 gene.
The model assigns no subsystems; reactions are grouped by the KEGG pathway of their KEGG reaction, so a group may be only a fragment of its pathway. Arrows are two-way because the pipeline did not curate directions.

reaction | equation | compartment | EC | gene rule | PMID
L-tyrosine:2-oxoglutarate aminotransferase | 2-oxoglutarate + L-tyrosine zwitterion <=> 3-(4-hydroxyphenyl)pyruvate + L-glutamate | intracellular | 2.6.1.1, 2.6.1.5, 2.6.1.57, 2.6.1.9 | HPB14_03325 | -
L-Tyrosine:oxygen oxidoreductase (deaminating) | H(+) + H2O + dioxygen + L-tyrosine zwitterion <=> H(+) + NH4(+) + 3-(4-hydroxyphenyl)pyruvate + hydrogen peroxide | intracellular | 1.4.3.2 | HPB14_03325 | -

Subsystem: Isoquinoline alkaloid biosynthesis